Cysteine and methionine metabolism in Bacteroides caccae
Subsystem of KBase model GCF_002222615.2, a genome-scale metabolic model of Bacteroides caccae. It holds 13 reactions and 14 genes.
The model file names no subsystems; reactions are grouped by the subsystem or pathway that their identifiers have in BiGG, VMH, KEGG or MetaCyc, so a group may be only a fragment of its pathway.

reaction | equation | compartment | EC | gene rule | PMID
rxn00423_c0: acetyl-CoA:L-serine O-acetyltransferase | Acetyl-CoA + L-Serine -> CoA + O-Acetyl-L-serine | cytosol | 2.3.1.30 | CGC64_RS03885 | -
rxn00649_c0: O3-acetyl-L-serine:hydrogen-sulfide 2-amino-2-carboxyethyltransferase | H2S + O-Acetyl-L-serine -> Acetate + L-Cysteine | cytosol | 2.5.1.47, 2.5.1.65 | CGC64_RS03225 and CGC64_RS17165 | -
rxn00566_c0: L-Cysteine hydrogen-sulfide-lyase (deaminating; pyruvate-forming) | H2O + L-Cysteine -> NH3 + Pyruvate + H+ + H2S | cytosol | 4.1.99.1, 4.4.1.1, 4.4.1.28 | CGC64_RS07160 and CGC64_RS15275 | -
rxn05957_c0: O4-succinyl-L-homoserine:hydrogen sulfide S-(3-amino-3-carboxypropyl)transferase | H2S + O-Succinyl-L-homoserine -> Succinate + Homocysteine | cytosol | 2.5.1.-, 2.5.1.48 | CGC64_RS06580 and CGC64_RS17655 | -
rxn00693_c0: 5-Methyltetrahydrofolate:L-homocysteine S-methyltransferase | Homocysteine + 5-Methyltetrahydrofolate <-> L-Methionine + Tetrahydrofolate | cytosol | 2.1.1.13 | CGC64_RS10055 and CGC64_RS09770 | -
rxn00126_c0: ATP:L-methionine S-adenosyltransferase | H2O + ATP + L-Methionine -> Phosphate + PPi + S-Adenosyl-L-methionine + H+ | cytosol | 2.5.1.6 | CGC64_RS03685 | -
rxn06077_c0: L-methionine:oxidized-thioredoxin S-oxidoreductase | H2O + L-Methionine + trdox <-> L-Methionine S-oxide + trdrd | cytosol | 1.8.4.13, 1.8.4.14 | CGC64_RS01165 | -
rxn06078_c0: O-acetyl-L-homoserine acetate-lyase (L-homocysteine forming) | H2S2O3 + O-Acetyl-L-homoserine + trdrd -> Acetate + H+ + Sulfite + Homocysteine + trdox | cytosol | - | CGC64_RS06580 and CGC64_RS17655 | -
rxn00141_c0: S-Adenosyl-L-homocysteine hydrolase | H2O + S-Adenosyl-homocysteine <-> Homocysteine + Adenosine | cytosol | 3.3.1.1 | CGC64_RS02335 | -
rxn00952_c0: O-acetyl-L-homoserine:hydrogen sulfide S-(3-amino-3-carboxypropyl)transferase | H2S + O-Acetyl-L-homoserine -> Acetate + Homocysteine | cytosol | 2.5.1.49, 4.2.99.10 | CGC64_RS06580 and CGC64_RS17655 | -
rxn01021_c0: Methylthioadenosine methylthioribohydrolase | H2O + 5-Methylthioadenosine <-> Adenine + 5-Methylthio-D-ribose | cytosol | 3.2.2.16, 3.2.2.9 | CGC64_RS08470 | -
rxn00143_c0: S-Adenosyl-L-homocysteine homocysteinylribohydrolase | H2O + S-Adenosyl-homocysteine <-> Adenine + S-Ribosylhomocysteine | cytosol | 3.2.2.9 | CGC64_RS08470 | -
rxn01304_c0: Succinyl-CoA:L-homoserine O-succinyltransferase | Succinyl-CoA + L-Homoserine -> CoA + O-Succinyl-L-homoserine | cytosol | 2.3.1.46 | CGC64_RS00855 | -

Genes: CGC64_RS03885, CGC64_RS08470, CGC64_RS03225, CGC64_RS17165, CGC64_RS06580, CGC64_RS17655, CGC64_RS07160, CGC64_RS15275, CGC64_RS03685, CGC64_RS01165, CGC64_RS10055, CGC64_RS09770, CGC64_RS02335, CGC64_RS00855